Arachidonic acid metabolism in Chloracidobacterium thermophilum (strain B)
Subsystem of Path2Models BMID000000141845, a genome-scale metabolic model of Chloracidobacterium thermophilum (strain B). It holds 3 reactions and 5 genes.
The model assigns no subsystems; reactions are grouped by the KEGG pathway of their KEGG reaction, so a group may be only a fragment of its pathway. Arrows are two-way because the pipeline did not curate directions.

- 15(S)-HPETE(1-) + 2 glutathione ⇌ glutathione disulfide(2-) + H2O + 15(S)-HETE(1-) in the intracellular. Glutathione: 15-HPETE oxidoreductase (EC 1.11.1.9), encoded by Cabther_A1435.
- 2 glutathione + 5(S)-HPTE ⇌ glutathione disulfide(2-) + H2O + 5-hydroxy-6E,8Z,11Z,14Z-icosatetraenoate in the intracellular. Glutathione: 5-HPETE oxidoreductase (EC 1.11.1.9), encoded by Cabther_A1435.
- H(+) + an L-amino acid + leukotriene C4 ⇌ 5-L-glutamyl amino acid + leukotriene D4 in the intracellular. (5-Glutamyl)-peptide:amino-acid 5-glutamyltransferase (EC 2.3.2.2), encoded by Cabther_B0575 or Cabther_B0577 or MetaCyc_GHDQ_2848_MONOMER or MetaCyc_GHDQ_2850_MONOMER.

Genes: Cabther_A1435, Cabther_B0575, Cabther_B0577, MetaCyc_GHDQ_2848_MONOMER, MetaCyc_GHDQ_2850_MONOMER